A KEGG organism pathway
Organism: Maritalea myrionectae (Prokaryotes > Bacteria > Alphaproteobacteria > Maritalea)
The steps and any description are KEGG's general ones. This genome's genes are matched to them by orthology.

[Reaction sequence 1]
Step 1: Pyruvate => (S)-2-Acetolactate. (S)-2-Acetolactate + CO2 <=> 2 Pyruvate (R00226, EC 2.2.1.6). Catalysed by acetolactate synthase I/II/III large subunit: MXMO3_01470, MXMO3_02995; acetolactate synthase I/III small subunit: MXMO3_01471.
Step 2: (S)-2-Acetolactate <=> 3-Hydroxy-3-methyl-2-oxobutanoic acid (R05071, EC 1.1.1.86). Catalysed by ketol-acid reductoisomerase: MXMO3_01480.
Step 3: 3-Hydroxy-3-methyl-2-oxobutanoic acid => (R)-2,3-Dihydroxy-3-methylbutanoate. (R)-2,3-Dihydroxy-3-methylbutanoate + NADP+ <=> 3-Hydroxy-3-methyl-2-oxobutanoic acid + NADPH + H+ (R04440, EC 1.1.1.86). Catalysed by ketol-acid reductoisomerase: MXMO3_01480.
* Alternative to steps 2-3: (S)-2-Acetolactate => (R)-2,3-Dihydroxy-3-methylbutanoate. (R)-2,3-Dihydroxy-3-methylbutanoate + NADP+ <=> (S)-2-Acetolactate + NADPH + H+ (R04439, EC 1.1.1.86). Catalysed by ketol-acid reductoisomerase: MXMO3_01480.
Step 4: (R)-2,3-Dihydroxy-3-methylbutanoate => 3-Methyl-2-oxobutanoic acid. (R)-2,3-Dihydroxy-3-methylbutanoate <=> 3-Methyl-2-oxobutanoic acid + H2O (R04441, EC 4.2.1.9). Catalysed by dihydroxy-acid dehydratase: MXMO3_02201.
Step 5: 3-Methyl-2-oxobutanoic acid <=> L-Valine. L-Valine + 2-Oxoglutarate <=> 3-Methyl-2-oxobutanoic acid + L-Glutamate (R01214, EC 2.6.1.42). Catalysed by branched-chain amino acid aminotransferase: MXMO3_01278.
Step 6: New starting compound: 2-Oxobutanoate => (S)-2-Aceto-2-hydroxybutanoate. Pyruvate + 2-Oxobutanoate <=> (S)-2-Aceto-2-hydroxybutanoate + CO2 (R08648, EC 2.2.1.6). Catalysed by acetolactate synthase I/II/III large subunit: MXMO3_01470, MXMO3_02995; acetolactate synthase I/III small subunit: MXMO3_01471.
Step 7: (S)-2-Aceto-2-hydroxybutanoate <=> (R)-3-Hydroxy-3-methyl-2-oxopentanoate (R05069, EC 1.1.1.86). Catalysed by ketol-acid reductoisomerase: MXMO3_01480.
Step 8: (R)-3-Hydroxy-3-methyl-2-oxopentanoate => (R)-2,3-Dihydroxy-3-methylpentanoate. (R)-2,3-Dihydroxy-3-methylpentanoate + NADP+ <=> (R)-3-Hydroxy-3-methyl-2-oxopentanoate + NADPH + H+ (R05068, EC 1.1.1.86). Catalysed by ketol-acid reductoisomerase: MXMO3_01480.
Step 9: (R)-2,3-Dihydroxy-3-methylpentanoate => (S)-3-Methyl-2-oxopentanoic acid. (R)-2,3-Dihydroxy-3-methylpentanoate <=> (S)-3-Methyl-2-oxopentanoic acid + H2O (R05070, EC 4.2.1.9). Catalysed by dihydroxy-acid dehydratase: MXMO3_02201.
Step 10: (S)-3-Methyl-2-oxopentanoic acid <=> L-Isoleucine. L-Isoleucine + 2-Oxoglutarate <=> (S)-3-Methyl-2-oxopentanoic acid + L-Glutamate (R02199, EC 2.6.1.42). Catalysed by branched-chain amino acid aminotransferase: MXMO3_01278.

[Reaction sequence 2]
Step 1: Oxaloacetate + Acetyl-CoA => Citrate. Citrate + CoA <=> Acetyl-CoA + H2O + Oxaloacetate (R00351, EC 2.3.3.1). Catalysed by citrate synthase: MXMO3_02071.
Step 2: Citrate => Isocitrate. Citrate <=> cis-Aconitate + H2O (R01325, EC 4.2.1.3). Catalysed by aconitate hydratase: MXMO3_00342. Then: Isocitrate <=> cis-Aconitate + H2O (R01900, EC 4.2.1.3). Catalysed by aconitate hydratase: MXMO3_00342. Alternatively: Citrate <=> Isocitrate (R01324, EC 4.2.1.3). Catalysed by aconitate hydratase: MXMO3_00342.
Step 3: Isocitrate => 2-Oxoglutarate. Isocitrate + NADP+ <=> Oxalosuccinate + NADPH + H+ (R01899, EC 1.1.1.42). Catalysed by isocitrate dehydrogenase: MXMO3_01568. Then: Oxalosuccinate <=> 2-Oxoglutarate + CO2 (R00268, EC 1.1.1.42). Catalysed by isocitrate dehydrogenase: MXMO3_01568. Alternatively: Isocitrate + NADP+ <=> 2-Oxoglutarate + CO2 + NADPH + H+ (R00267, EC 1.1.1.42). Catalysed by isocitrate dehydrogenase: MXMO3_01568.

[Reaction sequence 3]
Step 1: L-Glutamate => N-Acetyl-L-glutamate. Acetyl-CoA + L-Glutamate <=> CoA + N-Acetyl-L-glutamate (R00259, EC 2.3.1.1). Catalysed by glutamate N-acetyltransferase / amino-acid N-acetyltransferase: MXMO3_00600; N-acetylglutamate synthase: MXMO3_00014.
Step 2: N-Acetyl-L-glutamate => N-Acetyl-L-glutamate 5-phosphate. ATP + N-Acetyl-L-glutamate <=> ADP + N-Acetyl-L-glutamate 5-phosphate (R02649, EC 2.7.2.8). Catalysed by acetylglutamate kinase: MXMO3_03076.
Step 3: N-Acetyl-L-glutamate 5-phosphate => N-Acetyl-L-glutamate 5-semialdehyde. N-Acetyl-L-glutamate 5-semialdehyde + Orthophosphate + NADP+ <=> N-Acetyl-L-glutamate 5-phosphate + NADPH + H+ (R03443, EC 1.2.1.38). Catalysed by N-acetyl-gamma-glutamyl-phosphate reductase: MXMO3_02257.
Step 4: N-Acetyl-L-glutamate 5-semialdehyde => N-Acetylornithine. N-Acetylornithine + 2-Oxoglutarate <=> N-Acetyl-L-glutamate 5-semialdehyde + L-Glutamate (R02283, EC 2.6.1.11). Catalysed by acetylornithine/N-succinyldiaminopimelate aminotransferase: MXMO3_03008.
Step 5: N-Acetylornithine => L-Ornithine. N-Acetylornithine + H2O <=> Acetate + L-Ornithine (R00669, EC 3.5.1.16). Catalysed by acetylornithine deacetylase: MXMO3_00958, MXMO3_03372. Alternatively: N-Acetylornithine + L-Glutamate <=> L-Ornithine + N-Acetyl-L-glutamate (R02282, EC 2.3.1.35). Catalysed by glutamate N-acetyltransferase / amino-acid N-acetyltransferase: MXMO3_00600.

[Reaction sequence 4]
Step 1: 3-Methyl-2-oxobutanoic acid + Acetyl-CoA => alpha-Isopropylmalate. alpha-Isopropylmalate + CoA <=> Acetyl-CoA + 3-Methyl-2-oxobutanoic acid + H2O (R01213, EC 2.3.3.13). Catalysed by 2-isopropylmalate synthase: MXMO3_01483, MXMO3_02518.
Step 2: alpha-Isopropylmalate => (2R,3S)-3-Isopropylmalate. alpha-Isopropylmalate <=> 2-Isopropylmaleate + H2O (R03968, EC 4.2.1.33). Catalysed by 3-isopropylmalate/(R)-2-methylmalate dehydratase large subunit: MXMO3_00428; 3-isopropylmalate/(R)-2-methylmalate dehydratase small subunit: MXMO3_00434. Then: (2R,3S)-3-Isopropylmalate <=> 2-Isopropylmaleate + H2O (R04001, EC 4.2.1.33). Catalysed by 3-isopropylmalate/(R)-2-methylmalate dehydratase large subunit: MXMO3_00428; 3-isopropylmalate/(R)-2-methylmalate dehydratase small subunit: MXMO3_00434.
Step 3: (2R,3S)-3-Isopropylmalate => 4-Methyl-2-oxopentanoate. (2R,3S)-3-Isopropylmalate + NAD+ <=> (2S)-2-Isopropyl-3-oxosuccinate + NADH + H+ (R04426, EC 1.1.1.85). Catalysed by 3-isopropylmalate dehydrogenase: MXMO3_00438. Then: 4-Methyl-2-oxopentanoate + CO2 <=> (2S)-2-Isopropyl-3-oxosuccinate (R01652). Non-enzymatic.

[Reaction sequence 5]
Step 1: L-Aspartate => 4-Phospho-L-aspartate. ATP + L-Aspartate <=> ADP + 4-Phospho-L-aspartate (R00480, EC 2.7.2.4). Catalysed by aspartate kinase: MXMO3_00615.
Step 2: 4-Phospho-L-aspartate => L-Aspartate 4-semialdehyde. L-Aspartate 4-semialdehyde + Orthophosphate + NADP+ <=> 4-Phospho-L-aspartate + NADPH + H+ (R02291, EC 1.2.1.11). Catalysed by aspartate-semialdehyde dehydrogenase: MXMO3_00440.
Step 3: L-Aspartate 4-semialdehyde => L-2,4-Diaminobutanoate. L-Glutamate + L-Aspartate 4-semialdehyde <=> 2-Oxoglutarate + L-2,4-Diaminobutanoate (R06977, EC 2.6.1.76). Catalysed by diaminobutyrate-2-oxoglutarate transaminase: MXMO3_01134.
Step 4: L-2,4-Diaminobutanoate => N(gamma)-Acetyldiaminobutyrate. L-2,4-Diaminobutanoate + Acetyl-CoA <=> N(gamma)-Acetyldiaminobutyrate + CoA (R06978, EC 2.3.1.178). Catalysed by L-2,4-diaminobutyric acid acetyltransferase: MXMO3_01135.
Step 5: N(gamma)-Acetyldiaminobutyrate => Ectoine. N(gamma)-Acetyldiaminobutyrate <=> H2O + Ectoine (R06979, EC 4.2.1.108). Catalysed by L-ectoine synthase: MXMO3_01133.

[Reaction sequence 6 (genes listed for only part of it)]
Step 1: Pyruvate => (R)-2-Methylmalate. Reaction R07399. No gene is listed for this step.
Step 2: (R)-2-Methylmalate => 2-Methylmaleate. (R)-2-Methylmalate <=> 2-Methylmaleate + H2O (R03896, EC 4.2.1.35). Catalysed by 3-isopropylmalate/(R)-2-methylmalate dehydratase large subunit: MXMO3_00428; 3-isopropylmalate/(R)-2-methylmalate dehydratase small subunit: MXMO3_00434.
Step 3: 2-Methylmaleate => D-erythro-3-Methylmalate. 2-Methylmaleate + H2O <=> D-erythro-3-Methylmalate (R03898, EC 4.2.1.35). Catalysed by 3-isopropylmalate/(R)-2-methylmalate dehydratase large subunit: MXMO3_00428; 3-isopropylmalate/(R)-2-methylmalate dehydratase small subunit: MXMO3_00434.
Step 4: D-erythro-3-Methylmalate => 2-Oxobutanoate. 2-Oxobutanoate + CO2 + NADH + H+ <=> D-erythro-3-Methylmalate + NAD+ (R00994, EC 1.1.1.85). Catalysed by 3-isopropylmalate dehydrogenase: MXMO3_00438.

[Further reactions]
* Links 2-Oxoglutarate + L-Phenylalanine and L-Glutamate + Phenylpyruvate. L-Phenylalanine + 2-Oxoglutarate <=> Phenylpyruvate + L-Glutamate (R00694, EC 2.6.1.1). Catalysed by aspartate aminotransferase: MXMO3_00144, MXMO3_01310; aspartate aminotransferase: MXMO3_02850.
* Links 2-Oxoglutarate + L-Tyrosine and L-Glutamate + 3-(4-Hydroxyphenyl)pyruvate. L-Tyrosine + 2-Oxoglutarate <=> 3-(4-Hydroxyphenyl)pyruvate + L-Glutamate (R00734, EC 2.6.1.1). Catalysed by aspartate aminotransferase: MXMO3_00144, MXMO3_01310; aspartate aminotransferase: MXMO3_02850.
* 2-Oxoglutarate => Succinyl-CoA. 2-Oxoglutarate + CoA + NAD+ <=> Succinyl-CoA + CO2 + NADH + H+ (R08549, EC 1.2.1.105). Catalysed by 2-oxoglutarate dehydrogenase E1 component: MXMO3_00456; dihydrolipoyl dehydrogenase: MXMO3_00459, MXMO3_02099; 2-oxoglutarate dehydrogenase E2 component (dihydrolipoamide succinyltransferase): MXMO3_00457.
* 2-Oxoadipate => Glutaryl-CoA. 2-Oxoadipate + CoA + NAD+ <=> Glutaryl-CoA + CO2 + NADH + H+ (R01933, EC 1.2.1.-). Catalysed by dihydrolipoyl dehydrogenase: MXMO3_00459, MXMO3_02099; 2-oxoglutarate dehydrogenase E2 component (dihydrolipoamide succinyltransferase): MXMO3_00457.
* Pyruvate => Acetyl-CoA. Pyruvate + CoA + NAD+ <=> Acetyl-CoA + CO2 + NADH + H+ (R00209, EC 1.2.1.104). Catalysed by pyruvate dehydrogenase E1 component subunit alpha: MXMO3_02095; pyruvate dehydrogenase E1 component subunit beta: MXMO3_02096; pyruvate dehydrogenase E1 component: MXMO3_01385; dihydrolipoyl dehydrogenase: MXMO3_00459, MXMO3_02099; pyruvate dehydrogenase E2 component (dihydrolipoyllysine-residue acetyltransferase): MXMO3_02097.
* 3-Methyl-2-oxobutanoic acid => 2-Methylpropanoyl-CoA. 3-Methyl-2-oxobutanoic acid + CoA + NAD+ <=> 2-Methylpropanoyl-CoA + CO2 + NADH + H+ (R01210, EC 1.2.1.25). Catalysed by 2-oxoisovalerate dehydrogenase E1 component subunit alpha: MXMO3_00118; 2-oxoisovalerate dehydrogenase E1 component subunit beta: MXMO3_00119; dihydrolipoyl dehydrogenase: MXMO3_00459, MXMO3_02099; 2-oxoisovalerate dehydrogenase E2 component (dihydrolipoyl transacylase): MXMO3_00120.
* 2-Oxobutanoate <=> (S)-2-Aminobutanoate. (S)-2-Aminobutanoate + 2-Oxoglutarate <=> 2-Oxobutanoate + L-Glutamate (R10991, EC 2.6.1.42). Catalysed by branched-chain amino acid aminotransferase: MXMO3_01278.
* (S)-3-Methyl-2-oxopentanoic acid => (S)-2-Methylbutanoyl-CoA. (S)-3-Methyl-2-oxopentanoic acid + CoA + NAD+ <=> (S)-2-Methylbutanoyl-CoA + CO2 + NADH + H+ (R03171, EC 1.2.1.25). Catalysed by 2-oxoisovalerate dehydrogenase E1 component subunit alpha: MXMO3_00118; 2-oxoisovalerate dehydrogenase E1 component subunit beta: MXMO3_00119; dihydrolipoyl dehydrogenase: MXMO3_00459, MXMO3_02099; 2-oxoisovalerate dehydrogenase E2 component (dihydrolipoyl transacylase): MXMO3_00120.
* Oxaloacetate <=> L-Aspartate. L-Aspartate + 2-Oxoglutarate <=> Oxaloacetate + L-Glutamate (R00355, EC 2.6.1.1). Catalysed by aspartate aminotransferase: MXMO3_00144, MXMO3_01310; aspartate aminotransferase: MXMO3_02850.
* alpha-Isopropylmalate => (2R,3S)-3-Isopropylmalate. (2R,3S)-3-Isopropylmalate <=> alpha-Isopropylmalate (R10170, EC 4.2.1.33). Catalysed by 3-isopropylmalate/(R)-2-methylmalate dehydratase large subunit: MXMO3_00428; 3-isopropylmalate/(R)-2-methylmalate dehydratase small subunit: MXMO3_00434.
* (2R,3S)-3-Isopropylmalate => 4-Methyl-2-oxopentanoate. (2R,3S)-3-Isopropylmalate + NAD+ <=> 4-Methyl-2-oxopentanoate + CO2 + NADH + H+ (R10052, EC 1.1.1.85). Catalysed by 3-isopropylmalate dehydrogenase: MXMO3_00438.
* 4-Methyl-2-oxopentanoate <=> L-Leucine. L-Leucine + 2-Oxoglutarate <=> 4-Methyl-2-oxopentanoate + L-Glutamate (R01090, EC 2.6.1.42). Catalysed by branched-chain amino acid aminotransferase: MXMO3_01278.
* 4-Methyl-2-oxopentanoate => 3-Methylbutanoyl-CoA. 4-Methyl-2-oxopentanoate + CoA + NAD+ <=> 3-Methylbutanoyl-CoA + CO2 + NADH + H+ (R01651, EC 1.2.1.25). Catalysed by 2-oxoisovalerate dehydrogenase E1 component subunit alpha: MXMO3_00118; 2-oxoisovalerate dehydrogenase E1 component subunit beta: MXMO3_00119; dihydrolipoyl dehydrogenase: MXMO3_00459, MXMO3_02099; 2-oxoisovalerate dehydrogenase E2 component (dihydrolipoyl transacylase): MXMO3_00120.
* 2-(2'-Methylthio)ethylmalic acid <=> 3-(2'-Methylthio)ethylmalic acid (R08620, EC 4.2.1.170). Catalysed by 3-isopropylmalate/(R)-2-methylmalate dehydratase large subunit: MXMO3_00428.
* Links 2-Oxo-5-methylthiopentanoic acid and Homomethionine. 2-Oxo-5-methylthiopentanoic acid + L-Amino acid <=> Homomethionine + 2-Oxo acid (R08622, EC 2.6.1.-). Catalysed by branched-chain amino acid aminotransferase: MXMO3_01278.
* 2-(3'-Methylthio)propylmalic acid <=> 3-(3'-Methylthio)propylmalic acid (R08624, EC 4.2.1.170). Catalysed by 3-isopropylmalate/(R)-2-methylmalate dehydratase large subunit: MXMO3_00428.
* Links 2-Oxo-6-methylthiohexanoic acid and Dihomomethionine. 2-Oxo-6-methylthiohexanoic acid + L-Amino acid <=> Dihomomethionine + 2-Oxo acid (R08626, EC 2.6.1.-). Catalysed by branched-chain amino acid aminotransferase: MXMO3_01278.
* 2-(4'-Methylthio)butylmalic acid <=> 3-(4'-Methylthio)butylmalic acid (R08628, EC 4.2.1.170). Catalysed by 3-isopropylmalate/(R)-2-methylmalate dehydratase large subunit: MXMO3_00428.
* 2-(5'-Methylthio)pentylmalic acid <=> 3-(5'-Methylthio)pentylmalic acid (R08634, EC 4.2.1.170). Catalysed by 3-isopropylmalate/(R)-2-methylmalate dehydratase large subunit: MXMO3_00428.
* 2-(6'-Methylthio)hexylmalic acid <=> 3-(6'-Methylthio)hexylmalic acid (R08641, EC 4.2.1.170). Catalysed by 3-isopropylmalate/(R)-2-methylmalate dehydratase large subunit: MXMO3_00428.
* 2-(7'-Methylthio)heptylmalic acid <=> 3-(7'-Methylthio)heptylmalic acid (R08645, EC 4.2.1.170). Catalysed by 3-isopropylmalate/(R)-2-methylmalate dehydratase large subunit: MXMO3_00428.

The pathway described above: 2-Oxocarboxylic acid metabolism - Maritalea myrionectae
KEGG pathway mmyr01210
Class: Pathway map

[Modules complete in this genome]
* Valine/isoleucine biosynthesis, pyruvate => valine / 2-oxobutanoate => isoleucine (M00019)
* Ornithine biosynthesis, glutamate => ornithine (M00028)
* Ectoine biosynthesis, aspartate => ectoine (M00033)
* Citrate cycle, first carbon oxidation, oxaloacetate => 2-oxoglutarate (M00010)
* Citrate cycle, second carbon oxidation, 2-oxoglutarate => oxaloacetate (M00011)
* Leucine biosynthesis, 2-oxoisovalerate => 2-oxoisocaproate (M00432)
* Pyruvate oxidation, pyruvate => acetyl-CoA (M00307)
